Fructose and mannose metabolism in Mobiluncus curtisii ATCC 43063
Subsystem of AGORA 1.03 Mobiluncus curtisii ATCC 43063, a genome-scale metabolic model of Mobiluncus curtisii ATCC 43063. It holds 8 reactions and 8 genes.

1. Hexokinase (D-Mannose:ATP) (HEX4), EC 2.7.1.1, 2.7.1.7
   ATP + D-Mannose -> ADP + H+ + D-Mannose 6-phosphate  (cytosol)

2. Mannose-6-Phosphate Isomerase (MAN6PI), EC 5.3.1.8
   D-Mannose 6-phosphate <-> D-Fructose 6-phosphate  (cytosol)
   Genes: g.2215.peg.974

3. Mannose-1-Phosphate Guanylyltransferase (GDP) (MAN1PT2), EC 2.7.7.22
   GDP + H+ + D-Mannose 1-phosphate -> GDP-alpha-D-mannose(2-) + phosphate  (cytosol)
   Genes: g.2215.peg.366 or g.2215.peg.366

4. xylose isomerase (XYLI2), EC 5.3.1.5
   D-glucose <-> D-Fructose  (cytosol)
   Genes: g.2215.peg.374 or g.2215.peg.1773

5. Hexokinase (D-Fructose:ATP) (HEX7), EC 2.7.1.1, 2.7.1.4
   ATP + D-Fructose -> ADP + D-Fructose 6-phosphate + H+  (cytosol)
   Genes: g.2215.peg.146

6. Ketohexokinase (KHK), EC 2.7.1.3
   ATP + D-Fructose -> ADP + D-Fructose 1-phosphate + H+  (cytosol)
   Genes: g.2215.peg.1233

7. D-Fructose 1-Phosphate D-Glyceraldehyde-3-Phosphate-Lyase (FBA2), EC 4.1.2.13
   D-Fructose 1-phosphate <-> Dihydroxyacetone phosphate + D-Glyceraldehyde  (cytosol)
   Genes: g.2215.peg.1631

8. Triokinase (TRIOK), EC 2.7.1.28
   ATP + D-Glyceraldehyde -> ADP + Glyceraldehyde 3-phosphate + H+  (cytosol)
   Genes: g.2215.peg.992

Genes: g.2215.peg.1631, g.2215.peg.146, g.2215.peg.1233, g.2215.peg.366, g.2215.peg.974, g.2215.peg.992, g.2215.peg.374, g.2215.peg.1773